Cardiolipin Biosynthesis CL(8:0/17:0/18:0/25:0) (SMP0664529)

Organism: Rattus norvegicus
Category: Metabolite Pathway / Metabolic
Propagated by homology from SMP0224019

Summary:
Cardiolipin (CL) is an important component of the inner mitochondrial membrane where it constitutes about 20% of the total lipid composition. It is essential for the optimal function of numerous enzymes that are involved in mitochondrial energy metabolism (Wikipedia). Cardiolipin biosynthesis occurs mainly in the mitochondria, but there also exists an alternative synthesis route for CDP-diacylglycerol that takes place in the endoplasmic reticulum. This second route may supplement this pathway. All membrane-localized enzymes are coloured dark green in the image. First, dihydroxyacetone phosphate (or glycerone phosphate) from glycolysis is used by the cytosolic enzyme glycerol-3-phosphate dehydrogenase [NAD(+)] to synthesize sn-glycerol 3-phosphate. Second, the mitochondrial outer membrane enzyme glycerol-3-phosphate acyltransferase esterifies an acyl-group to the sn-1 position of sn-glycerol 3-phosphate to form 1-acyl-sn-glycerol 3-phosphate (lysophosphatidic acid or LPA). Third, the enzyme 1-acyl-sn-glycerol-3-phosphate acyltransferase converts LPA into phosphatidic acid (PA or 1,2-diacyl-sn-glycerol 3-phosphate) by esterifying an acyl-group to the sn-2 position of the glycerol backbone. PA is then transferred to the inner mitochondrial membrane to continue cardiolipin synthesis. Fourth, magnesium-dependent phosphatidate cytidylyltransferase catalyzes the conversion of PA into CDP-diacylglycerol. Fifth, CDP-diacylglycerol--glycerol-3-phosphate 3-phosphatidyltransferase synthesizes phosphatidylglycerophosphate (PGP). Sixth, phosphatidylglycerophosphatase and protein-tyrosine phosphatase dephosphorylates PGP to form phosphatidylglycerol (PG). Last, cardiolipin synthase catalyzes the synthesis of cardiolipin by transferring a phosphatidyl group from a second CDP-diacylglycerol to PG. It requires a divalent metal cation cofactor.

References:
PMID 15057822, PMID 22673903, PMID 15489334, PMID 15632090